Arachidonic acid metabolism in Microlunatus phosphovorus (strain ATCC 700054 / DSM 10555 / JCM 9379 / NBRC 101784 / NCIMB 13414 / VKM Ac-1990 / NM-1)
Subsystem of Path2Models BMID000000141868, a genome-scale metabolic model of Microlunatus phosphovorus (strain ATCC 700054 / DSM 10555 / JCM 9379 / NBRC 101784 / NCIMB 13414 / VKM Ac-1990 / NM-1). It holds 3 reactions and 3 genes.
The model assigns no subsystems; reactions are grouped by the KEGG pathway of their KEGG reaction, so a group may be only a fragment of its pathway. Arrows are two-way because the pipeline did not curate directions.

- 15(S)-HPETE(1-) + 2 glutathione ⇌ glutathione disulfide(2-) + H2O + 15(S)-HETE(1-) in the intracellular. Glutathione: 15-HPETE oxidoreductase (EC 1.11.1.9), encoded by MLP_24700.
- 2 glutathione + 5(S)-HPTE ⇌ glutathione disulfide(2-) + H2O + 5-hydroxy-6E,8Z,11Z,14Z-icosatetraenoate in the intracellular. Glutathione: 5-HPETE oxidoreductase (EC 1.11.1.9), encoded by MLP_24700.
- H(+) + an L-amino acid + leukotriene C4 ⇌ 5-L-glutamyl amino acid + leukotriene D4 in the intracellular. (5-Glutamyl)-peptide:amino-acid 5-glutamyltransferase (EC 2.3.2.2), encoded by MLP_10910 or MetaCyc_GHBY_1102_MONOMER.